# Fatty acid biosynthesis - Burkholderia mallei 23344
KEGG pathway bmal00061
Organism: Burkholderia mallei 23344 (Prokaryotes > Bacteria > Betaproteobacteria > Burkholderia)
Derived from the reference map by orthology, which does not show that the pathway is active here.
Class: Metabolism > Lipid metabolism

[Fatty acid biosynthesis, elongation (module M00083, complete in this genome)]
Step 1: Acetyl-[acyl-carrier protein] + Malonyl-[acyl-carrier protein] => Acetoacetyl-[acp]. Acetyl-[acyl-carrier protein] + Malonyl-[acyl-carrier protein] <=> Acetoacetyl-[acp] + CO2 + Acyl-carrier protein (R04355, EC 2.3.1.179). Catalysed by 3-oxoacyl-[acyl-carrier-protein] synthase II: fabF (DM55_1922).
Step 2: Acetoacetyl-[acp] <=> (3R)-3-Hydroxybutanoyl-[acyl-carrier protein]. (3R)-3-Hydroxybutanoyl-[acyl-carrier protein] + NADP+ <=> Acetoacetyl-[acp] + NADPH + H+ (R04533, EC 1.1.1.100). Catalysed by 3-oxoacyl-[acyl-carrier protein] reductase: fabG (DM55_1920), DM55_2177, DM55_2555, DM55_4156, DM55_4562.
Step 3: (3R)-3-Hydroxybutanoyl-[acyl-carrier protein] <=> But-2-enoyl-[acyl-carrier protein]. (3R)-3-Hydroxybutanoyl-[acyl-carrier protein] <=> But-2-enoyl-[acyl-carrier protein] + H2O (R04428, EC 4.2.1.59). Catalysed by 3-hydroxyacyl-[acyl-carrier-protein] dehydratase: fabZ (DM55_194).
Step 4: But-2-enoyl-[acyl-carrier protein] <=> Butyryl-[acp]. Butyryl-[acp] + NAD+ <=> But-2-enoyl-[acyl-carrier protein] + NADH + H+ (R04429, EC 1.3.1.9). Catalysed by enoyl-[acyl-carrier protein] reductase I: fabI (DM55_256), DM55_4432; enoyl-[acyl-carrier protein] reductase / trans-2-enoyl-CoA reductase (NAD+): DM55_2100. Alternatively: Butyryl-[acp] + NADP+ <=> But-2-enoyl-[acyl-carrier protein] + NADPH + H+ (R04430, EC 1.3.1.10). Catalysed by enoyl-[acyl-carrier protein] reductase I: fabI, DM55_4432.
Step 5: Butyryl-[acp] + Malonyl-[acyl-carrier protein] => 3-Oxohexanoyl-[acp]. Butyryl-[acp] + Malonyl-[acyl-carrier protein] <=> 3-Oxohexanoyl-[acp] + CO2 + Acyl-carrier protein (R04952, EC 2.3.1.179). Catalysed by 3-oxoacyl-[acyl-carrier-protein] synthase II: fabF.
Step 6: 3-Oxohexanoyl-[acp] <=> (3R)-3-Hydroxyhexanoyl-[acyl-carrier protein]. (3R)-3-Hydroxyhexanoyl-[acyl-carrier protein] + NADP+ <=> 3-Oxohexanoyl-[acp] + NADPH + H+ (R04953, EC 1.1.1.100). Catalysed by 3-oxoacyl-[acyl-carrier protein] reductase: fabG, DM55_2177, DM55_2555, DM55_4156, DM55_4562.
Step 7: (3R)-3-Hydroxyhexanoyl-[acyl-carrier protein] <=> trans-Hex-2-enoyl-[acp]. (3R)-3-Hydroxyhexanoyl-[acyl-carrier protein] <=> trans-Hex-2-enoyl-[acp] + H2O (R04954, EC 4.2.1.59). Catalysed by 3-hydroxyacyl-[acyl-carrier-protein] dehydratase: fabZ.
Step 8: trans-Hex-2-enoyl-[acp] <=> Hexanoyl-[acp]. Hexanoyl-[acp] + NAD+ <=> trans-Hex-2-enoyl-[acp] + NADH + H+ (R04955, EC 1.3.1.9). Catalysed by enoyl-[acyl-carrier protein] reductase I: fabI, DM55_4432; enoyl-[acyl-carrier protein] reductase / trans-2-enoyl-CoA reductase (NAD+): DM55_2100. Alternatively: Hexanoyl-[acp] + NADP+ <=> trans-Hex-2-enoyl-[acp] + NADPH + H+ (R04956, EC 1.3.1.10). Catalysed by enoyl-[acyl-carrier protein] reductase I: fabI, DM55_4432.
Step 9: Hexanoyl-[acp] + Malonyl-[acyl-carrier protein] => 3-Oxooctanoyl-[acp]. Hexanoyl-[acp] + Malonyl-[acyl-carrier protein] <=> 3-Oxooctanoyl-[acp] + CO2 + Acyl-carrier protein (R04957, EC 2.3.1.179). Catalysed by 3-oxoacyl-[acyl-carrier-protein] synthase II: fabF.
Step 10: 3-Oxooctanoyl-[acp] <=> (3R)-3-Hydroxyoctanoyl-[acyl-carrier protein]. (3R)-3-Hydroxyoctanoyl-[acyl-carrier protein] + NADP+ <=> 3-Oxooctanoyl-[acp] + NADPH + H+ (R04536, EC 1.1.1.100). Catalysed by 3-oxoacyl-[acyl-carrier protein] reductase: fabG, DM55_2177, DM55_2555, DM55_4156, DM55_4562.
Step 11: (3R)-3-Hydroxyoctanoyl-[acyl-carrier protein] <=> trans-Oct-2-enoyl-[acp]. (3R)-3-Hydroxyoctanoyl-[acyl-carrier protein] <=> trans-Oct-2-enoyl-[acp] + H2O (R04537, EC 4.2.1.59). Catalysed by 3-hydroxyacyl-[acyl-carrier-protein] dehydratase: fabZ.
Step 12: trans-Oct-2-enoyl-[acp] <=> Octanoyl-[acp]. Octanoyl-[acp] + NAD+ <=> trans-Oct-2-enoyl-[acp] + NADH + H+ (R04958, EC 1.3.1.9). Catalysed by enoyl-[acyl-carrier protein] reductase I: fabI, DM55_4432; enoyl-[acyl-carrier protein] reductase / trans-2-enoyl-CoA reductase (NAD+): DM55_2100. Alternatively: Octanoyl-[acp] + NADP+ <=> trans-Oct-2-enoyl-[acp] + NADPH + H+ (R04959, EC 1.3.1.10). Catalysed by enoyl-[acyl-carrier protein] reductase I: fabI, DM55_4432.
Step 13: Octanoyl-[acp] + Malonyl-[acyl-carrier protein] => 3-Oxodecanoyl-[acp]. Octanoyl-[acp] + Malonyl-[acyl-carrier protein] <=> 3-Oxodecanoyl-[acp] + CO2 + Acyl-carrier protein (R04960, EC 2.3.1.179). Catalysed by 3-oxoacyl-[acyl-carrier-protein] synthase II: fabF.
Step 14: 3-Oxodecanoyl-[acp] <=> (3R)-3-Hydroxydecanoyl-[acyl-carrier protein]. (3R)-3-Hydroxydecanoyl-[acyl-carrier protein] + NADP+ <=> 3-Oxodecanoyl-[acp] + NADPH (R04534, EC 1.1.1.100). Catalysed by 3-oxoacyl-[acyl-carrier protein] reductase: fabG, DM55_2177, DM55_2555, DM55_4156, DM55_4562.
Step 15: (3R)-3-Hydroxydecanoyl-[acyl-carrier protein] <=> trans-Dec-2-enoyl-[acp]. (3R)-3-Hydroxydecanoyl-[acyl-carrier protein] <=> trans-Dec-2-enoyl-[acp] + H2O (R04535, EC 4.2.1.59). Catalysed by 3-hydroxyacyl-[acyl-carrier-protein] dehydratase: fabZ.
Step 16: trans-Dec-2-enoyl-[acp] <=> Decanoyl-[acp]. Decanoyl-[acp] + NAD+ <=> trans-Dec-2-enoyl-[acp] + NADH + H+ (R04961, EC 1.3.1.9). Catalysed by enoyl-[acyl-carrier protein] reductase I: fabI, DM55_4432; enoyl-[acyl-carrier protein] reductase / trans-2-enoyl-CoA reductase (NAD+): DM55_2100. Alternatively: Decanoyl-[acp] + NADP+ <=> trans-Dec-2-enoyl-[acp] + NADPH + H+ (R04962, EC 1.3.1.10). Catalysed by enoyl-[acyl-carrier protein] reductase I: fabI, DM55_4432.
Step 17: Decanoyl-[acp] + Malonyl-[acyl-carrier protein] => 3-Oxododecanoyl-[acp]. Decanoyl-[acp] + Malonyl-[acyl-carrier protein] <=> 3-Oxododecanoyl-[acp] + CO2 + Acyl-carrier protein (R04963, EC 2.3.1.179). Catalysed by 3-oxoacyl-[acyl-carrier-protein] synthase II: fabF.
Step 18: 3-Oxododecanoyl-[acp] <=> (3R)-3-Hydroxydodecanoyl-[acyl-carrier protein]. (3R)-3-Hydroxydodecanoyl-[acyl-carrier protein] + NADP+ <=> 3-Oxododecanoyl-[acp] + NADPH + H+ (R04964, EC 1.1.1.100). Catalysed by 3-oxoacyl-[acyl-carrier protein] reductase: fabG, DM55_2177, DM55_2555, DM55_4156, DM55_4562.
Step 19: (3R)-3-Hydroxydodecanoyl-[acyl-carrier protein] <=> trans-Dodec-2-enoyl-[acp]. (3R)-3-Hydroxydodecanoyl-[acyl-carrier protein] <=> trans-Dodec-2-enoyl-[acp] + H2O (R04965, EC 4.2.1.59). Catalysed by 3-hydroxyacyl-[acyl-carrier-protein] dehydratase: fabZ.
Step 20: trans-Dodec-2-enoyl-[acp] <=> Dodecanoyl-[acyl-carrier protein]. Dodecanoyl-[acyl-carrier protein] + NAD+ <=> trans-Dodec-2-enoyl-[acp] + NADH + H+ (R04724, EC 1.3.1.9). Catalysed by enoyl-[acyl-carrier protein] reductase I: fabI, DM55_4432; enoyl-[acyl-carrier protein] reductase / trans-2-enoyl-CoA reductase (NAD+): DM55_2100. Alternatively: Dodecanoyl-[acyl-carrier protein] + NADP+ <=> trans-Dodec-2-enoyl-[acp] + NADPH + H+ (R04725, EC 1.3.1.10). Catalysed by enoyl-[acyl-carrier protein] reductase I: fabI, DM55_4432.
Step 21: Dodecanoyl-[acyl-carrier protein] + Malonyl-[acyl-carrier protein] => 3-Oxotetradecanoyl-[acp]. Dodecanoyl-[acyl-carrier protein] + Malonyl-[acyl-carrier protein] <=> 3-Oxotetradecanoyl-[acp] + CO2 + Acyl-carrier protein (R04726, EC 2.3.1.179). Catalysed by 3-oxoacyl-[acyl-carrier-protein] synthase II: fabF.
Step 22: 3-Oxotetradecanoyl-[acp] <=> (3R)-3-Hydroxytetradecanoyl-[acyl-carrier protein]. (3R)-3-Hydroxytetradecanoyl-[acyl-carrier protein] + NADP+ <=> 3-Oxotetradecanoyl-[acp] + NADPH + H+ (R04566, EC 1.1.1.100). Catalysed by 3-oxoacyl-[acyl-carrier protein] reductase: fabG, DM55_2177, DM55_2555, DM55_4156, DM55_4562.
Step 23: (3R)-3-Hydroxytetradecanoyl-[acyl-carrier protein] <=> trans-Tetradec-2-enoyl-[acp]. (3R)-3-Hydroxytetradecanoyl-[acyl-carrier protein] <=> trans-Tetradec-2-enoyl-[acp] + H2O (R04568, EC 4.2.1.59). Catalysed by 3-hydroxyacyl-[acyl-carrier-protein] dehydratase: fabZ.
Step 24: trans-Tetradec-2-enoyl-[acp] <=> Tetradecanoyl-[acp]. Tetradecanoyl-[acp] + NAD+ <=> trans-Tetradec-2-enoyl-[acp] + NADH + H+ (R04966, EC 1.3.1.9). Catalysed by enoyl-[acyl-carrier protein] reductase I: fabI, DM55_4432; enoyl-[acyl-carrier protein] reductase / trans-2-enoyl-CoA reductase (NAD+): DM55_2100. Alternatively: Tetradecanoyl-[acp] + NADP+ <=> trans-Tetradec-2-enoyl-[acp] + NADPH + H+ (R04967, EC 1.3.1.10). Catalysed by enoyl-[acyl-carrier protein] reductase I: fabI, DM55_4432.
Step 25: Tetradecanoyl-[acp] + Malonyl-[acyl-carrier protein] => 3-Oxohexadecanoyl-[acp]. Tetradecanoyl-[acp] + Malonyl-[acyl-carrier protein] <=> 3-Oxohexadecanoyl-[acp] + CO2 + Acyl-carrier protein (R04968, EC 2.3.1.179). Catalysed by 3-oxoacyl-[acyl-carrier-protein] synthase II: fabF.
Step 26: 3-Oxohexadecanoyl-[acp] <=> (3R)-3-Hydroxypalmitoyl-[acyl-carrier protein]. (3R)-3-Hydroxypalmitoyl-[acyl-carrier protein] + NADP+ <=> 3-Oxohexadecanoyl-[acp] + NADPH + H+ (R04543, EC 1.1.1.100). Catalysed by 3-oxoacyl-[acyl-carrier protein] reductase: fabG, DM55_2177, DM55_2555, DM55_4156, DM55_4562.
Step 27: (3R)-3-Hydroxypalmitoyl-[acyl-carrier protein] <=> trans-Hexadec-2-enoyl-[acp]. (3R)-3-Hydroxypalmitoyl-[acyl-carrier protein] <=> trans-Hexadec-2-enoyl-[acp] + H2O (R04544, EC 4.2.1.59). Catalysed by 3-hydroxyacyl-[acyl-carrier-protein] dehydratase: fabZ.
Step 28: trans-Hexadec-2-enoyl-[acp] <=> Hexadecanoyl-[acp]. Hexadecanoyl-[acp] + NAD+ <=> trans-Hexadec-2-enoyl-[acp] + NADH + H+ (R04969, EC 1.3.1.9). Catalysed by enoyl-[acyl-carrier protein] reductase I: fabI, DM55_4432; enoyl-[acyl-carrier protein] reductase / trans-2-enoyl-CoA reductase (NAD+): DM55_2100. Alternatively: Hexadecanoyl-[acp] + NADP+ <=> trans-Hexadec-2-enoyl-[acp] + NADPH + H+ (R04970, EC 1.3.1.10). Catalysed by enoyl-[acyl-carrier protein] reductase I: fabI, DM55_4432.

[Fatty acid biosynthesis, initiation (module M00082, complete in this genome)]
Step 1: Acetyl-CoA <=> Malonyl-CoA. ATP + Acetyl-CoA + HCO3- <=> ADP + Orthophosphate + Malonyl-CoA (R00742, EC 6.4.1.2). Catalysed by acetyl-CoA carboxylase, biotin carboxylase subunit: accC (DM55_3902), accC (DM55_694); acetyl-CoA carboxylase carboxyl transferase subunit alpha: accA (DM55_297); acetyl-CoA carboxylase carboxyl transferase subunit beta: accD (DM55_3295); acetyl-CoA carboxylase biotin carboxyl carrier protein: DM55_3903, accB (DM55_693).
Step 2: Malonyl-CoA => Malonyl-[acyl-carrier protein]. Malonyl-CoA + Acyl-carrier protein <=> CoA + Malonyl-[acyl-carrier protein] (R01626, EC 2.3.1.39). Catalysed by [acyl-carrier-protein] S-malonyltransferase: fabD (DM55_1919), mdcH (DM55_2724).
Step 3: From the substrate of step 1: Acetyl-CoA => Acetyl-[acyl-carrier protein]. Reaction R01624. No gene is listed for this step.
Step 4: Acetyl-[acyl-carrier protein] + Malonyl-[acyl-carrier protein] => Acetoacetyl-[acp]. Reaction R04355 (fabF), as in step 1 of module M00083.
Alternative to steps 3-4: Acetyl-CoA + Malonyl-[acyl-carrier protein] => Acetoacetyl-[acp]. Acetyl-CoA + Malonyl-[acyl-carrier protein] <=> Acetoacetyl-[acp] + CoA + CO2 (R10707, EC 2.3.1.180). Catalysed by 3-oxoacyl-[acyl-carrier-protein] synthase III: fabH (DM55_1918), fabH (DM55_917), fabH (DM55_919).

[Further reactions]
Hexadecanoic acid => Palmitoyl-CoA. ATP + Hexadecanoic acid + CoA <=> AMP + Palmitoyl-CoA + Diphosphate (R01280, EC 6.2.1.3). Catalysed by long-chain-fatty-acid---CoA ligase: DM55_1764, DM55_3125, DM55_4795.
Acyl-[acyl-carrier protein] + Malonyl-[acyl-carrier protein] => 3-Oxoacyl-[acyl-carrier protein]. Acyl-[acyl-carrier protein] + Malonyl-[acyl-carrier protein] <=> 3-Oxoacyl-[acyl-carrier protein] + CO2 + Acyl-carrier protein (R02768, EC 2.3.1.179). Catalysed by 3-oxoacyl-[acyl-carrier-protein] synthase II: fabF.
3-Oxoacyl-[acyl-carrier protein] <=> (3R)-3-Hydroxyacyl-[acyl-carrier protein]. (3R)-3-Hydroxyacyl-[acyl-carrier protein] + NADP+ <=> 3-Oxoacyl-[acyl-carrier protein] + NADPH + H+ (R02767, EC 1.1.1.100). Catalysed by 3-oxoacyl-[acyl-carrier protein] reductase: fabG, DM55_2177, DM55_2555, DM55_4156, DM55_4562.
(3R)-3-Hydroxyacyl-[acyl-carrier protein] <=> trans-2,3-Dehydroacyl-[acyl-carrier protein]. (3R)-3-Hydroxyacyl-[acyl-carrier protein] <=> trans-2,3-Dehydroacyl-[acyl-carrier protein] + H2O (R10208, EC 4.2.1.59). Catalysed by 3-hydroxyacyl-[acyl-carrier-protein] dehydratase: fabZ.
trans-2,3-Dehydroacyl-[acyl-carrier protein] <=> Acyl-[acyl-carrier protein]. Acyl-[acyl-carrier protein] + NAD+ <=> trans-2,3-Dehydroacyl-[acyl-carrier protein] + NADH + H+ (R01403, EC 1.3.1.9). Catalysed by enoyl-[acyl-carrier protein] reductase I: fabI, DM55_4432; enoyl-[acyl-carrier protein] reductase / trans-2-enoyl-CoA reductase (NAD+): DM55_2100.
trans-2,3-Dehydroacyl-[acyl-carrier protein] <=> Acyl-[acyl-carrier protein]. Acyl-[acyl-carrier protein] + NADP+ <=> trans-2,3-Dehydroacyl-[acyl-carrier protein] + NADPH + H+ (R01404, EC 1.3.1.10). Catalysed by enoyl-[acyl-carrier protein] reductase I: fabI, DM55_4432.
Hexadecanoyl-[acp] + Malonyl-[acyl-carrier protein] => 3-Oxostearoyl-[acp]. Hexadecanoyl-[acp] + Malonyl-[acyl-carrier protein] <=> 3-Oxostearoyl-[acp] + Acyl-carrier protein + CO2 (R07762, EC 2.3.1.179). Catalysed by 3-oxoacyl-[acyl-carrier-protein] synthase II: fabF.
3-Oxostearoyl-[acp] <=> (3R)-3-Hydroxyoctadecanoyl-[acyl-carrier protein]. 3-Oxostearoyl-[acp] + NADPH + H+ <=> (3R)-3-Hydroxyoctadecanoyl-[acyl-carrier protein] + NADP+ (R07763, EC 1.1.1.100). Catalysed by 3-oxoacyl-[acyl-carrier protein] reductase: fabG, DM55_2177, DM55_2555, DM55_4156, DM55_4562.
(3R)-3-Hydroxyoctadecanoyl-[acyl-carrier protein] <=> (2E)-Octadecenoyl-[acp]. (3R)-3-Hydroxyoctadecanoyl-[acyl-carrier protein] <=> (2E)-Octadecenoyl-[acp] + H2O (R07764, EC 2.3.1.-, 4.2.1.-). Catalysed by 3-hydroxyacyl-[acyl-carrier-protein] dehydratase: fabZ.
(2E)-Octadecenoyl-[acp] <=> Octadecanoyl-[acyl-carrier protein]. (2E)-Octadecenoyl-[acp] + NADH + H+ <=> Octadecanoyl-[acyl-carrier protein] + NAD+ (R07765, EC 1.3.1.9). Catalysed by enoyl-[acyl-carrier protein] reductase I: fabI, DM55_4432.
Long-chain fatty acid => Long-chain acyl-CoA. ATP + Long-chain fatty acid + CoA <=> AMP + Diphosphate + Long-chain acyl-CoA (R00390, EC 6.2.1.3). Catalysed by long-chain-fatty-acid---CoA ligase: DM55_1764, DM55_3125, DM55_4795.

[Other genes on the map]
acpP (DM55_1921): acyl carrier protein [K02078]
DM55_918: phosphopantetheine attachment site family protein [K02078]

[Modules complete in this genome]
beta-Oxidation, acyl-CoA synthesis (M00086)
Fatty acid biosynthesis, initiation (M00082)
Fatty acid biosynthesis, elongation (M00083)
